Metabolic pathways - Helicobacter pylori UM299 (part 4 of 4)
KEGG pathway hpym01100
Organism: Helicobacter pylori UM299 (Prokaryotes > Bacteria > Campylobacterota > Helicobacter)
Genes are placed on KEGG's reference pathway by orthology. The organism may not use every step.

Further reactions:
- Guanine <=> GMP. GMP + Diphosphate <=> Guanine + 5-Phospho-alpha-D-ribose 1-diphosphate (R01229, EC 2.4.2.22). Catalysed by xanthine phosphoribosyltransferase: K749_02495.
- Xanthine <=> Xanthosine 5'-phosphate. Xanthosine 5'-phosphate + Diphosphate <=> Xanthine + 5-Phospho-alpha-D-ribose 1-diphosphate (R02142, EC 2.4.2.22). Catalysed by xanthine phosphoribosyltransferase: K749_02495.
- Xanthosine 5'-phosphate <=> Xanthosine. Xanthosine 5'-phosphate + H2O <=> Xanthosine + Orthophosphate (R02719, EC 3.1.3.5). Catalysed by 5'/3'-nucleotidase: K749_00930.
- Xanthosine <=> Xanthine. Xanthosine + Orthophosphate <=> Xanthine + alpha-D-Ribose 1-phosphate (R02297, EC 2.4.2.1). Catalysed by purine-nucleoside phosphorylase: deoD.
- Deoxyguanosine <=> dGMP. dGMP + H2O <=> Deoxyguanosine + Orthophosphate (R01968, EC 3.1.3.5). Catalysed by 5'/3'-nucleotidase: K749_00930.
- Deoxyguanosine <=> Guanine. Deoxyguanosine + Orthophosphate <=> Guanine + 2-Deoxy-D-ribose 1-phosphate (R01969, EC 2.4.2.1). Catalysed by purine-nucleoside phosphorylase: deoD.
- Tetrahydrofolate <=> 10-Formyltetrahydrofolate. 10-Formyltetrahydrofolate + H2O <=> Formate + Tetrahydrofolate (R00944, EC 3.5.1.10). Catalysed by formyltetrahydrofolate deformylase: K749_06790.
- Tetrahydrofolate <=> 10-Formyltetrahydrofolate. L-Methionyl-tRNA + 10-Formyltetrahydrofolate <=> Tetrahydrofolate + N-Formylmethionyl-tRNA (R03940, EC 2.1.2.9). Catalysed by methionyl-tRNA formyltransferase: K749_08090.
- Adenylyl sulfate <=> P1,P4-Bis(5'-adenosyl)tetraphosphate. Adenylyl sulfate + ATP <=> Sulfate + P1,P4-Bis(5'-adenosyl)tetraphosphate (R01618, EC 2.7.7.53). Catalysed by ATP adenylyltransferase: K749_02525.
- Adenosine <=> Adenine. Adenosine + Orthophosphate <=> Adenine + alpha-D-Ribose 1-phosphate (R01561, EC 2.4.2.1). Catalysed by purine-nucleoside phosphorylase: deoD.
- AMP <=> Adenine. AMP + Diphosphate <=> Adenine + 5-Phospho-alpha-D-ribose 1-diphosphate (R00190, EC 2.4.2.7). Catalysed by adenine phosphoribosyltransferase: K749_01570.
- P1,P4-Bis(5'-adenosyl)tetraphosphate <=> ADP. ADP + ATP <=> Orthophosphate + P1,P4-Bis(5'-adenosyl)tetraphosphate (R00126, EC 2.7.7.53). Catalysed by ATP adenylyltransferase: K749_02525.
- 3',5'-Cyclic AMP <=> AMP. 3',5'-Cyclic AMP + H2O <=> AMP (R00191, EC 3.1.4.17). Catalysed by 3',5'-cyclic-nucleotide phosphodiesterase: K749_03600.
- dADP <=> dAMP. ATP + dAMP <=> ADP + dADP (R01547, EC 2.7.4.3). Catalysed by adenylate kinase: K749_01800.
- dAMP <=> Deoxyadenosine. dAMP + H2O <=> Deoxyadenosine + Orthophosphate (R02088, EC 3.1.3.5). Catalysed by 5'/3'-nucleotidase: K749_00930.
- Deoxyadenosine <=> Adenine. Deoxyadenosine + Orthophosphate <=> Adenine + 2-Deoxy-D-ribose 1-phosphate (R02557, EC 2.4.2.1). Catalysed by purine-nucleoside phosphorylase: deoD.
- 1-(5'-Phosphoribosyl)-5-amino-4-imidazolecarboxamide <=> 5-Amino-4-imidazolecarboxyamide. 1-(5'-Phosphoribosyl)-5-amino-4-imidazolecarboxamide + Diphosphate <=> 5-Amino-4-imidazolecarboxyamide + 5-Phospho-alpha-D-ribose 1-diphosphate (R04378, EC 2.4.2.7). Catalysed by adenine phosphoribosyltransferase: K749_01570.
- Hypoxanthine <=> Deoxyinosine. Deoxyinosine + Orthophosphate <=> Hypoxanthine + 2-Deoxy-D-ribose 1-phosphate (R02748, EC 2.4.2.1). Catalysed by purine-nucleoside phosphorylase: deoD.
- IMP <=> GMP. IMP + Ammonia + NADP+ <=> GMP + NADPH + H+ (R01134, EC 1.7.1.7). Catalysed by GMP reductase: K749_03145.
- Dimethylallyl diphosphate <=> tRNA containing 6-isopentenyladenosine. Dimethylallyl diphosphate + tRNA adenine <=> Diphosphate + tRNA containing 6-isopentenyladenosine (R01122, EC 2.5.1.75). Catalysed by tRNA dimethylallyltransferase: K749_06885.
- 2-Oxobutanoate <=> Propanoyl-CoA. 2 Oxidized ferredoxin + 2-Oxobutanoate + CoA <=> 2 Reduced ferredoxin + Propanoyl-CoA + CO2 + 2 H+ (R01199, EC 1.2.7.1). Catalysed by pyruvate ferredoxin oxidoreductase alpha subunit: K749_00175; pyruvate ferredoxin oxidoreductase beta subunit: K749_00170; pyruvate ferredoxin oxidoreductase delta subunit: porD; pyruvate ferredoxin oxidoreductase gamma subunit: porC.
- D-Fructose 1-phosphate <=> Glycerone phosphate. D-Fructose 1-phosphate <=> Glycerone phosphate + D-Glyceraldehyde (R02568, EC 4.1.2.13). Catalysed by fructose-bisphosphate aldolase, class II: kbaY.
- beta-D-Glucose <=> beta-D-Glucose 6-phosphate. ATP + beta-D-Glucose <=> ADP + beta-D-Glucose 6-phosphate (R01600, EC 2.7.1.2). Catalysed by glucokinase: K749_00220.
- CTP <=> CMP. CTP + H2O <=> CMP + Diphosphate (R00515, EC 3.6.1.-). Catalysed by nucleoside triphosphate pyrophosphatase: K749_07585.
- CMP <=> Cytidine. CMP + H2O <=> Cytidine + Orthophosphate (R00511, EC 3.1.3.5). Catalysed by 5'/3'-nucleotidase: K749_00930.
- dCTP <=> dUTP. dCTP + H2O <=> dUTP + Ammonia (R02325, EC 3.5.4.13). Catalysed by dCTP deaminase: K749_00325.
- dUDP <=> dUMP. ATP + dUMP <=> ADP + dUDP (R02098, EC 2.7.4.9). Catalysed by dTMP kinase: K749_06580.
- L-Serine <=> Dehydroalanine. L-Serine <=> Dehydroalanine + H2O (R00590, EC 4.3.1.17). Catalysed by L-serine dehydratase: K749_05045.
- L-Serine <=> 5,10-Methylenetetrahydromethanopterin. L-Serine + 5,6,7,8-Tetrahydromethanopterin <=> 5,10-Methylenetetrahydromethanopterin + Glycine + H2O (R09099, EC 2.1.2.1). Catalysed by glycine hydroxymethyltransferase: glyA.
- Uroporphyrinogen I <=> Coproporphyrinogen I. Uroporphyrinogen I <=> Coproporphyrinogen I + 4 CO2 (R04972, EC 4.1.1.37). Catalysed by uroporphyrinogen decarboxylase: K749_01745.
- Hydroxyproline <=> L-1-Pyrroline-3-hydroxy-5-carboxylate. Hydroxyproline + NAD+ <=> L-1-Pyrroline-3-hydroxy-5-carboxylate + NADH + H+ (R03291, EC 1.5.1.2). Catalysed by pyrroline-5-carboxylate reductase: K749_08010.
- Hydroxyproline <=> L-1-Pyrroline-3-hydroxy-5-carboxylate. Hydroxyproline + NADP+ <=> L-1-Pyrroline-3-hydroxy-5-carboxylate + NADPH + H+ (R03293, EC 1.5.1.2). Catalysed by pyrroline-5-carboxylate reductase: K749_08010.
- alpha-D-Ribose 1-phosphate <=> D-Ribose 5-phosphate (R01057, EC 5.4.2.2, 5.4.2.7). Catalysed by phosphopentomutase: K749_07885; phosphomannomutase / phosphoglucomutase: K749_07400.
- UMP <=> UTP. UTP + H2O <=> UMP + Diphosphate (R00662, EC 3.6.1.-). Catalysed by nucleoside triphosphate pyrophosphatase: K749_07585.
- UMP <=> Uridine. UMP + H2O <=> Uridine + Orthophosphate (R00963, EC 3.1.3.5). Catalysed by 5'/3'-nucleotidase: K749_00930.
- Thiamin diphosphate <=> Thiamin triphosphate. Thiamin diphosphate + ADP <=> Thiamin triphosphate + AMP (R11319, EC 2.7.4.3). Catalysed by adenylate kinase: K749_01800.
- 2-Polyprenyl-6-methoxy-1,4-benzoquinone <=> 2-Polyprenyl-3-methyl-6-methoxy-1,4-benzoquinone. 2-Polyprenyl-6-methoxy-1,4-benzoquinone + S-Adenosyl-L-methionine <=> 2-Polyprenyl-3-methyl-6-methoxy-1,4-benzoquinone + S-Adenosyl-L-homocysteine (R08774). Catalysed by demethylmenaquinone methyltransferase / 2-methoxy-6-polyprenyl-1,4-benzoquinol methylase: K749_06535.
- meso-2,6-Diaminoheptanedioate <=> UDP-N-acetylmuramoyl-L-alanyl-gamma-D-glutamyl-meso-2,6-diaminopimelate. ATP + UDP-N-acetylmuramoyl-L-alanyl-D-glutamate + meso-2,6-Diaminoheptanedioate <=> ADP + Orthophosphate + UDP-N-acetylmuramoyl-L-alanyl-gamma-D-glutamyl-meso-2,6-diaminopimelate (R02788, EC 6.3.2.13). Catalysed by UDP-N-acetylmuramoyl-L-alanyl-D-glutamate--2,6-diaminopimelate ligase: K749_06480.
- UDP-N-acetylmuramoyl-L-alanyl-gamma-D-glutamyl-meso-2,6-diaminopimelate <=> UDP-N-acetylmuramoyl-L-alanyl-D-glutamyl-6-carboxy-L-lysyl-D-alanyl-D-alanine. ATP + UDP-N-acetylmuramoyl-L-alanyl-gamma-D-glutamyl-meso-2,6-diaminopimelate + D-Alanyl-D-alanine <=> ADP + Orthophosphate + UDP-N-acetylmuramoyl-L-alanyl-D-glutamyl-6-carboxy-L-lysyl-D-alanyl-D-alanine (R04617, EC 6.3.2.10). Catalysed by UDP-N-acetylmuramoyl-tripeptide--D-alanyl-D-alanine ligase: K749_02520.
- UDP-N-acetylmuramoyl-L-alanyl-D-glutamyl-6-carboxy-L-lysyl-D-alanyl-D-alanine <=> Undecaprenyl-diphospho-N-acetylmuramoyl-L-alanyl-D-glutamyl-meso-2,6-diaminopimeloyl-D-alanyl-D-alanine. UDP-N-acetylmuramoyl-L-alanyl-D-glutamyl-6-carboxy-L-lysyl-D-alanyl-D-alanine + di-trans,poly-cis-Undecaprenyl phosphate <=> UMP + Undecaprenyl-diphospho-N-acetylmuramoyl-L-alanyl-D-glutamyl-meso-2,6-diaminopimeloyl-D-alanyl-D-alanine (R05630, EC 2.7.8.13). Catalysed by phospho-N-acetylmuramoyl-pentapeptide-transferase: K749_01170.
- Undecaprenyl-diphospho-N-acetylmuramoyl-L-alanyl-D-glutamyl-meso-2,6-diaminopimeloyl-D-alanyl-D-alanine <=> Undecaprenyl-diphospho-N-acetylmuramoyl-(N-acetylglucosamine)-L-alanyl-D-glutamyl-meso-2,6-diaminopimeloyl-D-alanyl-D-alanine. Undecaprenyl-diphospho-N-acetylmuramoyl-L-alanyl-D-glutamyl-meso-2,6-diaminopimeloyl-D-alanyl-D-alanine + UDP-N-acetyl-alpha-D-glucosamine <=> Undecaprenyl-diphospho-N-acetylmuramoyl-(N-acetylglucosamine)-L-alanyl-D-glutamyl-meso-2,6-diaminopimeloyl-D-alanyl-D-alanine + UDP (R05032, EC 2.4.1.227). Catalysed by UDP-N-acetylglucosamine--N-acetylmuramyl-(pentapeptide) pyrophosphoryl-undecaprenol N-acetylglucosamine transferase: K749_08025.
- (Indol-3-yl)acetamide <=> Indole-3-acetate. (Indol-3-yl)acetamide + H2O <=> Indole-3-acetate + Ammonia (R03096, EC 3.5.1.4). Catalysed by amidase: amiE.
- 3-Hydroxyanthranilate <=> Cinnavalininate. 2 3-Hydroxyanthranilate + 4 Oxygen <=> Cinnavalininate + 2 Superoxide + 2 Hydrogen peroxide + 2 H+ (R02670, EC 1.11.1.6). Catalysed by catalase: K749_03240, K749_03285.
- Nicotinate D-ribonucleotide <=> Nicotinate D-ribonucleoside. Nicotinate D-ribonucleotide + H2O <=> Nicotinate D-ribonucleoside + Orthophosphate (R03346, EC 3.1.3.5). Catalysed by 5'/3'-nucleotidase: K749_00930.
- Nicotinate D-ribonucleoside <=> Nicotinate. Nicotinate D-ribonucleoside + Orthophosphate <=> Nicotinate + alpha-D-Ribose 1-phosphate + H+ (R02295, EC 2.4.2.1). Catalysed by purine-nucleoside phosphorylase: deoD.
- NAD+ <=> NADP+. ATP + NAD+ <=> ADP + NADP+ (R00104, EC 2.7.1.23). Catalysed by NAD+ kinase: K749_06190.
- NAD+ <=> Nicotinamide. NAD+ + Histone N6-acetyl-L-lysine + H2O <=> Nicotinamide + Histone-L-lysine + O-Acetyl-ADP-ribose + H+ (R10633, EC 2.3.1.286). Catalysed by NAD-dependent protein deacetylase/lipoamidase: K749_07480.
- NAD+ <=> Nicotinamide. NAD+ + Protein N6-acetyl-L-lysine + H2O <=> Nicotinamide + Protein lysine + O-Acetyl-ADP-ribose + H+ (R10634, EC 2.3.1.286). Catalysed by NAD-dependent protein deacetylase/lipoamidase: K749_07480.
- dGDP <=> dGMP. ATP + dGMP <=> ADP + dGDP (R02090, EC 2.7.4.8). Catalysed by guanylate kinase: K749_04055.
- L-Alanine <=> Pyruvate. L-Alanine + NAD+ + H2O <=> Pyruvate + Ammonia + NADH + H+ (R00396, EC 1.4.1.1). Catalysed by alanine dehydrogenase: K749_06230.
- L-Alanine <=> D-Alanine (R00401, EC 5.1.1.1). Catalysed by alanine racemase: K749_00875.
- 4-Guanidinobutanamide <=> 4-Guanidinobutanoate. 4-Guanidinobutanamide + H2O <=> 4-Guanidinobutanoate + Ammonia (R03180, EC 3.5.1.4). Catalysed by amidase: amiE.
- Indole <=> L-Tryptophan. L-Serine + Indole <=> L-Tryptophan + H2O (R00674, EC 4.2.1.20). Catalysed by tryptophan synthase alpha chain: K749_07390; tryptophan synthase beta chain: K749_07385.
- O-Phospho-L-serine <=> L-Cysteine. O-Phospho-L-serine + Hydrogen sulfide <=> L-Cysteine + Orthophosphate (R07274, EC 2.5.1.47). Catalysed by cysteine synthase: K749_05180.
- Thiamine <=> 5-(2-Hydroxyethyl)-4-methylthiazole + 4-Amino-5-hydroxymethyl-2-methylpyrimidine. Thiamine + H2O <=> 4-Amino-5-hydroxymethyl-2-methylpyrimidine + 5-(2-Hydroxyethyl)-4-methylthiazole + H+ (R02133, EC 3.5.99.2). Catalysed by thiaminase (transcriptional activator TenA): K749_07345.
- 4-Amino-5-aminomethyl-2-methylpyrimidine <=> 4-Amino-5-hydroxymethyl-2-methylpyrimidine. 4-Amino-5-aminomethyl-2-methylpyrimidine + H2O <=> 4-Amino-5-hydroxymethyl-2-methylpyrimidine + Ammonia (R09993, EC 3.5.99.2). Catalysed by thiaminase (transcriptional activator TenA): K749_07345.
- dTTP <=> dTMP. dTTP + H2O <=> dTMP + Diphosphate (R11323, EC 3.6.1.-). Catalysed by nucleoside triphosphate pyrophosphatase: K749_07585.
- Thymidine <=> dTMP. dTMP + H2O <=> Thymidine + Orthophosphate (R01569, EC 3.1.3.5). Catalysed by 5'/3'-nucleotidase: K749_00930.
- 7,8-Diaminononanoate <=> 8-Amino-7-(carboxyamino)nonanoate. 7,8-Diaminononanoate + CO2 <=> 8-Amino-7-(carboxyamino)nonanoate (R12933, EC 6.3.3.3). Catalysed by dethiobiotin synthetase: K749_06975.
- Biotin <=> Biotinyl-5'-AMP. ATP + Biotin <=> Diphosphate + Biotinyl-5'-AMP (R01074, EC 6.3.4.15). Catalysed by BirA family transcriptional regulator, biotin operon repressor / biotin---[acetyl-CoA-carboxylase] ligase: K749_08605.
- Biotinyl-5'-AMP <=> Holo-[carboxylase]. Biotinyl-5'-AMP + Apo-[carboxylase] <=> AMP + Holo-[carboxylase] (R05145, EC 6.3.4.15). Catalysed by BirA family transcriptional regulator, biotin operon repressor / biotin---[acetyl-CoA-carboxylase] ligase: K749_08605.
- Urea <=> HCO3-. Urea + 2 H2O <=> HCO3- + 2 Ammonia (R13420, EC 3.5.1.5). Catalysed by urease subunit alpha: ureC (K749_05405); urease subunit gamma/beta: K749_05400.
- HCO3- <=> CO2. HCO3- + H+ <=> CO2 + H2O (R10092, EC 4.2.1.1). Catalysed by carbonic anhydrase: K749_05830; carbonic anhydrase: K749_07845.
- Reduced FMN <=> Prenylated FMNH2. Dimethylallyl phosphate + Reduced FMN <=> Prenylated FMNH2 + Orthophosphate (R11225, EC 2.5.1.129). Catalysed by flavin prenyltransferase: K749_06570.
- Molybdoenzyme molybdenum cofactor <=> Guanylyl molybdenum cofactor. Molybdoenzyme molybdenum cofactor + GTP <=> Guanylyl molybdenum cofactor + Diphosphate (R11581, EC 2.7.7.77). Catalysed by molybdenum cofactor guanylyltransferase: K749_02690.
- Propanoate <=> Propanoyl-CoA. ATP + Propanoate + CoA <=> AMP + Diphosphate + Propanoyl-CoA (R00925, EC 6.2.1.1). Catalysed by acetyl-CoA synthetase: K749_03620.
- Agmatine <=> N-Carbamoylputrescine. Agmatine + H2O <=> N-Carbamoylputrescine + Ammonia (R01416, EC 3.5.3.12). Catalysed by agmatine deiminase: K749_07060.
- N-Carbamoylputrescine <=> Putrescine. N-Carbamoylputrescine + H2O <=> Putrescine + CO2 + Ammonia (R01152, EC 3.5.1.53). Catalysed by N-carbamoylputrescine amidase: K749_02610.
- Agmatine <=> N1-[(S)-3-amino-3-carboxypropyl]agmatine. N1-[(S)-3-amino-3-carboxypropyl]agmatine + NADP+ + H2O <=> Agmatine + L-Aspartate 4-semialdehyde + NADPH + H+ (R13291, EC 1.5.1.55). Catalysed by carboxyaminopropylagmatine dehydrogenase: K749_06405.
- N1-[(S)-3-amino-3-carboxypropyl]agmatine <=> N1-(3-Aminopropyl)agmatine. N1-[(S)-3-amino-3-carboxypropyl]agmatine <=> N1-(3-Aminopropyl)agmatine + CO2 (R13284, EC 4.1.1.127). Catalysed by carboxyaminopropylagmatine decarboxylase: K749_05750.
- L-Glutamate 5-semialdehyde <=> L-Glutamate. L-Glutamate 5-semialdehyde + NAD+ + H2O <=> L-Glutamate + NADH + H+ (R00245, EC 1.2.1.88). Catalysed by RHH-type transcriptional regulator, proline utilization regulon repressor / proline dehydrogenase / delta 1-pyrroline-5-carboxylate dehydrogenase: K749_05505.
- sn-Glycerol 3-phosphate <=> Glycerone phosphate. sn-Glycerol 3-phosphate + NAD+ <=> Glycerone phosphate + NADH + H+ (R00842, EC 1.1.1.94). Catalysed by glycerol-3-phosphate dehydrogenase (NAD(P)+): K749_00765.
- sn-Glycerol 3-phosphate <=> Glycerone phosphate. sn-Glycerol 3-phosphate + NADP+ <=> Glycerone phosphate + NADPH + H+ (R00844, EC 1.1.1.94). Catalysed by glycerol-3-phosphate dehydrogenase (NAD(P)+): K749_00765.
- sn-Glycerol 3-phosphate <=> 1-Acyl-sn-glycerol 3-phosphate. Acyl phosphate + sn-Glycerol 3-phosphate <=> 1-Acyl-sn-glycerol 3-phosphate + Orthophosphate (R12241, EC 2.3.1.275). Catalysed by acyl phosphate:glycerol-3-phosphate acyltransferase: K749_06395.
- 1-Organyl-2-lyso-sn-glycero-3-phosphocholine <=> 1-Radyl-2-acyl-sn-glycero-3-phosphocholine. 1-Radyl-2-acyl-sn-glycero-3-phosphocholine + H2O <=> 1-Organyl-2-lyso-sn-glycero-3-phosphocholine + Carboxylate (R07387, EC 3.1.1.4). Catalysed by phospholipase A1/A2: K749_08470.
- 1,2-Diacyl-sn-glycerol <=> Phosphatidate. ATP + 1,2-Diacyl-sn-glycerol <=> ADP + Phosphatidate (R02240, EC 2.7.1.107). Catalysed by diacylglycerol kinase (ATP): K749_02215.
- CDP-diacylglycerol <=> Phosphatidylglycerophosphate. CDP-diacylglycerol + sn-Glycerol 3-phosphate <=> CMP + Phosphatidylglycerophosphate (R01801, EC 2.7.8.5). Catalysed by CDP-diacylglycerol---glycerol-3-phosphate 3-phosphatidyltransferase: K749_03475.
- Phosphatidylglycerophosphate <=> Phosphatidylglycerol. Phosphatidylglycerophosphate + H2O <=> Phosphatidylglycerol + Orthophosphate (R02029, EC 3.1.3.27). Catalysed by phosphatidylglycerophosphatase A: K749_02505.
- D-Glucose 6-phosphate <=> D-Glucose. ATP + D-Glucose <=> ADP + D-Glucose 6-phosphate (R00299, EC 2.7.1.2). Catalysed by glucokinase: K749_00220.
- D-Glucose 6-phosphate <=> D-Fructose 6-phosphate (R00771, EC 5.3.1.9). Catalysed by glucose-6-phosphate isomerase: pgi.
- Glutathione <=> Cys-Gly. Glutathione + H2O <=> Cys-Gly + L-Glutamate (R00494, EC 3.4.19.13). Catalysed by gamma-glutamyltranspeptidase / glutathione hydrolase: K749_00130.
- Cys-Gly <=> Glycine + L-Cysteine. Cys-Gly + H2O <=> L-Cysteine + Glycine (R00899, EC 3.4.11.1). Catalysed by leucyl aminopeptidase: K749_01560.
- Glutathione <=> (5-L-Glutamyl)-L-amino acid. Glutathione + L-Amino acid <=> Cys-Gly + (5-L-Glutamyl)-L-amino acid (R01262, EC 2.3.2.2). Catalysed by gamma-glutamyltranspeptidase / glutathione hydrolase: K749_00130.
- R-S-Glutathione <=> R-S-Cysteinylglycine. R-S-Glutathione + H2O <=> R-S-Cysteinylglycine + L-Glutamate (R03916, EC 2.3.2.2). Catalysed by gamma-glutamyltranspeptidase / glutathione hydrolase: K749_00130.
- R-S-Cysteinylglycine <=> S-Substituted L-cysteine. R-S-Cysteinylglycine + H2O <=> S-Substituted L-cysteine + Glycine (R04951, EC 3.4.11.1). Catalysed by leucyl aminopeptidase: K749_01560.
- L-Fuculose 1-phosphate <=> Glycerone phosphate. L-Fuculose 1-phosphate <=> Glycerone phosphate + (S)-Lactaldehyde (R02262, EC 4.1.2.17). Catalysed by L-fuculose-phosphate aldolase: K749_05200.
- Nitroalkane <=> Nitrite. Ethylnitronate + Oxygen + Reduced FMN <=> Acetaldehyde + Nitrite + FMN + H2O (R00025, EC 1.13.12.16). Catalysed by nitronate monooxygenase: K749_02710.
- 4-Hydroxy-2-oxoglutarate <=> Glyoxylate. 4-Hydroxy-2-oxoglutarate <=> Pyruvate + Glyoxylate (R00470, EC 4.1.3.42). Catalysed by 2-dehydro-3-deoxyphosphogluconate aldolase / (4S)-4-hydroxy-2-oxoglutarate aldolase: K749_00240.
- L-Asparagine <=> L-Aspartate. L-Asparagine + H2O <=> L-Aspartate + Ammonia (R00485, EC 3.5.1.1). Catalysed by L-asparaginase: ansB (K749_02425).
- ITP <=> IDP. ATP + IDP <=> ADP + ITP (R00722, EC 2.7.4.6). Catalysed by nucleoside-diphosphate kinase: K749_04695.
- Ethanol <=> Acetaldehyde. Ethanol + NADP+ <=> Acetaldehyde + NADPH + H+ (R00746, EC 1.1.1.2). Catalysed by alcohol dehydrogenase (NADP+): K749_00210.
- Acyl-[acyl-carrier protein] <=> trans-2,3-Dehydroacyl-[acyl-carrier protein]. Acyl-[acyl-carrier protein] + NADP+ <=> trans-2,3-Dehydroacyl-[acyl-carrier protein] + NADPH + H+ (R01404, EC 1.3.1.10). Catalysed by enoyl-[acyl-carrier protein] reductase I: K749_04710.
- Deoxycytidine <=> dCMP. dCMP + H2O <=> Deoxycytidine + Orthophosphate (R01664, EC 3.1.3.5). Catalysed by 5'/3'-nucleotidase: K749_00930.
- (R)-S-Lactoylglutathione <=> (R)-Lactate. (R)-S-Lactoylglutathione + H2O <=> Glutathione + (R)-Lactate (R01736, EC 3.1.2.6). Catalysed by hydroxyacylglutathione hydrolase: K749_02930.
- Arachidonate <=> Phosphatidylcholine. Phosphatidylcholine + H2O <=> 1-Acyl-sn-glycero-3-phosphocholine + Arachidonate (R01317, EC 3.1.1.4). Catalysed by phospholipase A1/A2: K749_08470.
- Nicotinamide-beta-riboside <=> Nicotinamide. Nicotinamide-beta-riboside + Orthophosphate <=> Nicotinamide + alpha-D-Ribose 1-phosphate (R02294, EC 2.4.2.1). Catalysed by purine-nucleoside phosphorylase: deoD.
- Nicotinamide-beta-riboside <=> Nicotinamide D-ribonucleotide. Nicotinamide D-ribonucleotide + H2O <=> Nicotinamide-beta-riboside + Orthophosphate (R02323, EC 3.1.3.5). Catalysed by 5'/3'-nucleotidase: K749_00930.
- Nicotinamide D-ribonucleotide <=> NAD+. ATP + Nicotinamide D-ribonucleotide <=> Diphosphate + NAD+ (R00137, EC 2.7.7.18). Catalysed by nicotinate-nucleotide adenylyltransferase: K749_07090.
- Deoxyuridine <=> dUMP. dUMP + H2O <=> Deoxyuridine + Orthophosphate (R02102, EC 3.1.3.5). Catalysed by 5'/3'-nucleotidase: K749_00930.
- Deoxyuridine <=> Uracil. Deoxyuridine + Orthophosphate <=> Uracil + 2-Deoxy-D-ribose 1-phosphate (R02484, EC 2.4.2.1). Catalysed by purine-nucleoside phosphorylase: deoD.
- beta-D-Fructose 6-phosphate <=> alpha-D-Glucose 6-phosphate. alpha-D-Glucose 6-phosphate <=> beta-D-Fructose 6-phosphate (R02740, EC 5.3.1.9). Catalysed by glucose-6-phosphate isomerase: pgi.
- 2-Deoxy-D-ribose 1-phosphate <=> 2-Deoxy-D-ribose 5-phosphate (R02749, EC 5.4.2.7). Catalysed by phosphopentomutase: K749_07885.
- 3-Oxoacyl-[acyl-carrier protein] <=> (3R)-3-Hydroxyacyl-[acyl-carrier protein]. (3R)-3-Hydroxyacyl-[acyl-carrier protein] + NADP+ <=> 3-Oxoacyl-[acyl-carrier protein] + NADPH + H+ (R02767, EC 1.1.1.100). Catalysed by 3-oxoacyl-[acyl-carrier protein] reductase: K749_01510.
- (3R)-3-Hydroxyacyl-[acyl-carrier protein] <=> trans-2,3-Dehydroacyl-[acyl-carrier protein]. (3R)-3-Hydroxyacyl-[acyl-carrier protein] <=> trans-2,3-Dehydroacyl-[acyl-carrier protein] + H2O (R10208, EC 4.2.1.59). Catalysed by 3-hydroxyacyl-[acyl-carrier-protein] dehydratase: K749_05695.
- UDP-N-acetylmuramoyl-L-alanine <=> UDP-N-acetylmuramoyl-L-alanyl-D-glutamate. ATP + UDP-N-acetylmuramoyl-L-alanine + D-Glutamate <=> ADP + Orthophosphate + UDP-N-acetylmuramoyl-L-alanyl-D-glutamate (R02783, EC 6.3.2.9). Catalysed by UDP-N-acetylmuramoylalanine--D-glutamate ligase: K749_01175.
- UDP-N-acetylmuramoyl-L-alanyl-gamma-D-glutamyl-L-lysine <=> UDPMurNAc(oyl-L-Ala-D-gamma-Glu-L-Lys-D-Ala-D-Ala). ATP + UDP-N-acetylmuramoyl-L-alanyl-gamma-D-glutamyl-L-lysine + D-Alanyl-D-alanine <=> ADP + Orthophosphate + UDPMurNAc(oyl-L-Ala-D-gamma-Glu-L-Lys-D-Ala-D-Ala) (R04573, EC 6.3.2.10). Catalysed by UDP-N-acetylmuramoyl-tripeptide--D-alanyl-D-alanine ligase: K749_02520.
- UDPMurNAc(oyl-L-Ala-D-gamma-Glu-L-Lys-D-Ala-D-Ala) <=> MurAc(oyl-L-Ala-D-gamma-Glu-L-Lys-D-Ala-D-Ala)-diphospho-undecaprenol. UDPMurNAc(oyl-L-Ala-D-gamma-Glu-L-Lys-D-Ala-D-Ala) + di-trans,poly-cis-Undecaprenyl phosphate <=> UMP + MurAc(oyl-L-Ala-D-gamma-Glu-L-Lys-D-Ala-D-Ala)-diphospho-undecaprenol (R05629, EC 2.7.8.13). Catalysed by phospho-N-acetylmuramoyl-pentapeptide-transferase: K749_01170.
- MurAc(oyl-L-Ala-D-gamma-Glu-L-Lys-D-Ala-D-Ala)-diphospho-undecaprenol <=> Undecaprenyl-diphospho-N-acetylmuramoyl-(N-acetylglucosamine)-L-alanyl-gamma-D-glutamyl-L-lysyl-D-alanyl-D-alanine. MurAc(oyl-L-Ala-D-gamma-Glu-L-Lys-D-Ala-D-Ala)-diphospho-undecaprenol + UDP-N-acetyl-alpha-D-glucosamine <=> Undecaprenyl-diphospho-N-acetylmuramoyl-(N-acetylglucosamine)-L-alanyl-gamma-D-glutamyl-L-lysyl-D-alanyl-D-alanine + UDP (R05662, EC 2.4.1.227). Catalysed by UDP-N-acetylglucosamine--N-acetylmuramyl-(pentapeptide) pyrophosphoryl-undecaprenol N-acetylglucosamine transferase: K749_08025.
- Pantetheine <=> Pantetheine 4'-phosphate. ATP + Pantetheine <=> ADP + Pantetheine 4'-phosphate (R02971, EC 2.7.1.33). Catalysed by type III pantothenate kinase: K749_03175.
- UDP-N-acetylmuramoyl-L-alanine <=> UDP-N-acetylmuramate. ATP + UDP-N-acetylmuramate + L-Alanine <=> ADP + Orthophosphate + UDP-N-acetylmuramoyl-L-alanine (R03193, EC 6.3.2.8). Catalysed by UDP-N-acetylmuramate--alanine ligase: K749_01835.
- 2',3'-Cyclic AMP <=> 3'-AMP. 2',3'-Cyclic AMP + H2O <=> 3'-AMP (R03537, EC 3.1.4.16). Catalysed by 2',3'-cyclic-nucleotide 2'-phosphodiesterase / 3'-nucleotidase: K749_05160.
- 3'-AMP <=> Adenosine. 3'-AMP + H2O <=> Adenosine + Orthophosphate (R01562, EC 3.1.3.6). Catalysed by 2',3'-cyclic-nucleotide 2'-phosphodiesterase / 3'-nucleotidase: K749_05160; 5'/3'-nucleotidase: K749_00930.
- 2',3'-Cyclic UMP <=> 3'-UMP. 2',3'-Cyclic UMP + H2O <=> 3'-UMP (R03538, EC 3.1.4.16). Catalysed by 2',3'-cyclic-nucleotide 2'-phosphodiesterase / 3'-nucleotidase: K749_05160.
- 3'-UMP <=> Uridine. 3'-UMP + H2O <=> Uridine + Orthophosphate (R01877, EC 3.1.3.6). Catalysed by 2',3'-cyclic-nucleotide 2'-phosphodiesterase / 3'-nucleotidase: K749_05160; 5'/3'-nucleotidase: K749_00930.
- Carbamate <=> Carbamoyl phosphate. ATP + Carbamate <=> ADP + Carbamoyl phosphate (R01395, EC 6.3.5.5). Catalysed by carbamoyl-phosphate synthase large subunit: K749_00985; carbamoyl-phosphate synthase small subunit: K749_07595.
- D-Allose 6-phosphate <=> D-Allulose 6-phosphate (R09030, EC 5.3.1.6). Catalysed by ribose 5-phosphate isomerase B: K749_01580.
- Selenophosphoric acid <=> L-Selenocysteinyl-tRNA(Sec). L-Seryl-tRNA(Sec) + Selenophosphoric acid <=> L-Selenocysteinyl-tRNA(Sec) + Orthophosphate (R08219, EC 2.9.1.1). Catalysed by L-seryl-tRNA(Ser) seleniumtransferase: K749_06370.
- Linoleate <=> Phosphatidylcholine. Phosphatidylcholine + H2O <=> 1-Acyl-sn-glycero-3-phosphocholine + Linoleate (R07064, EC 3.1.1.4). Catalysed by phospholipase A1/A2: K749_08470.
- Glutaminyl-tRNA <=> L-Glutamyl-tRNA(Gln). Glutaminyl-tRNA + L-Glutamate + Orthophosphate + ADP <=> L-Glutamyl-tRNA(Gln) + L-Glutamine + ATP + H2O (R03905, EC 6.3.5.7). Catalysed by aspartyl-tRNA(Asn)/glutamyl-tRNA(Gln) amidotransferase subunit A: gatA (K749_03025); aspartyl-tRNA(Asn)/glutamyl-tRNA(Gln) amidotransferase subunit B: gatB (K749_02025); aspartyl-tRNA(Asn)/glutamyl-tRNA(Gln) amidotransferase subunit C: K749_00675.
- L-Glutamyl-tRNA(Gln) <=> L-Glutamate. ATP + L-Glutamate + tRNA(Gln) <=> AMP + Diphosphate + L-Glutamyl-tRNA(Gln) (R03651, EC 6.1.1.24). Catalysed by nondiscriminating glutamyl-tRNA synthetase: K749_01935.
- 2',3'-Cyclic CMP <=> 3'-CMP. 2',3'-Cyclic CMP + H2O <=> 3'-CMP (R03929, EC 3.1.4.16). Catalysed by 2',3'-cyclic-nucleotide 2'-phosphodiesterase / 3'-nucleotidase: K749_05160.
- 3'-CMP <=> Cytidine. 3'-CMP + H2O <=> Cytidine + Orthophosphate (R02370, EC 3.1.3.6). Catalysed by 2',3'-cyclic-nucleotide 2'-phosphodiesterase / 3'-nucleotidase: K749_05160; 5'/3'-nucleotidase: K749_00930.
- L-Selenocystathionine <=> Selenohomocysteine. L-Selenocystathionine + H2O <=> Selenohomocysteine + Ammonia + Pyruvate (R04941, EC 4.4.1.13). Catalysed by cysteine-S-conjugate beta-lyase: K749_08860.
- L-Selenomethionine <=> Selenomethionyl-tRNA(Met). ATP + L-Selenomethionine + tRNA(Met) <=> AMP + Diphosphate + Selenomethionyl-tRNA(Met) (R04773, EC 6.1.1.10). Catalysed by methionyl-tRNA synthetase: K749_00565.
- 2',3'-Cyclic GMP <=> Guanosine 3'-phosphate. 2',3'-Cyclic GMP + H2O <=> Guanosine 3'-phosphate (R05135, EC 3.1.4.16). Catalysed by 2',3'-cyclic-nucleotide 2'-phosphodiesterase / 3'-nucleotidase: K749_05160.
- Guanosine 3'-phosphate <=> Guanosine. Guanosine 3'-phosphate + H2O <=> Guanosine + Orthophosphate (R02148, EC 3.1.3.6). Catalysed by 2',3'-cyclic-nucleotide 2'-phosphodiesterase / 3'-nucleotidase: K749_05160; 5'/3'-nucleotidase: K749_00930.
- 1-(1-Alkenyl)-sn-glycero-3-phosphoethanolamine <=> O-1-Alk-1-enyl-2-acyl-sn-glycero-3-phosphoethanolamine. O-1-Alk-1-enyl-2-acyl-sn-glycero-3-phosphoethanolamine + H2O <=> 1-(1-Alkenyl)-sn-glycero-3-phosphoethanolamine + Carboxylate (R07379, EC 3.1.1.4). Catalysed by phospholipase A1/A2: K749_08470.
- L-Allothreonine <=> L-2-Amino-3-oxobutanoic acid. L-Allothreonine + NADP+ <=> L-2-Amino-3-oxobutanoic acid + NADPH + H+ (R10851, EC 1.1.1.381). Catalysed by 3-hydroxy acid dehydrogenase / malonic semialdehyde reductase: K749_00250.
- (S)-2-Aminobutanoate <=> 2-Oxobutanoate. (S)-2-Aminobutanoate + 2-Oxoglutarate <=> 2-Oxobutanoate + L-Glutamate (R10991, EC 2.6.1.42). Catalysed by branched-chain amino acid aminotransferase: K749_06610.
- H. pylori KDO2-lipid IVA <=> Stearoyl-KDO2-lipid IVA. Octadecanoyl-[acyl-carrier protein] + H. pylori KDO2-lipid IVA <=> Stearoyl-KDO2-lipid IVA + Acyl-carrier protein (R12193, EC 2.3.1.-). Catalysed by Kdo2-lipid IVA lauroyltransferase/acyltransferase: K749_04250.
- Stearoyl-KDO2-lipid IVA <=> H. pylori KDO2-lipid A. Tetradecanoyl-[acp] + Stearoyl-KDO2-lipid IVA <=> H. pylori KDO2-lipid A + Acyl-carrier protein (R12194, EC 2.3.1.-). Catalysed by Kdo2-lipid IVA 3' secondary acyltransferase: K749_04300.
- Acyl-[acyl-carrier protein] <=> Acyl phosphate. Acyl-[acyl-carrier protein] + Orthophosphate <=> Acyl phosphate + Acyl-carrier protein (R12240, EC 2.3.1.274). Catalysed by phosphate acyltransferase: K749_04680.
- Acyl-[acyl-carrier protein] + Malonyl-[acyl-carrier protein] <=> 3-Oxoacyl-[acyl-carrier protein] + CO2 + Acyl-carrier protein (R02768, EC 2.3.1.179). Catalysed by 3-oxoacyl-[acyl-carrier-protein] synthase II: K749_01495.

Other genes on the map:
- K749_04975: cbb3-type cytochrome c oxidase subunit I [K00404; EC 7.1.1.9]
- K749_04970: peptidase S13 [K00405]
- K749_04960: cytochrome Cbb3 [K00406]
- K749_04965: cytochrome B561 [K00407]
- K749_06030: ubiquinol cytochrome C oxidoreductase [K00411; EC 7.1.1.8]
- K749_06025: ubiquinol cytochrome C oxidoreductase [K00412]
- K749_06020: cytochrome C [K00413]
- K749_03015: ATP synthase F0F1 subunit A [K02108]
- K749_00035: ATP F0F1 synthase subunit B' [K02109]
- K749_00040: ATP F0F1 synthase subunit B [K02109]
- K749_07720: ATP synthase F0F1 subunit C [K02110]
- K749_00050: ATP F0F1 synthase subunit alpha [K02111; EC 7.1.2.2, 7.2.2.1]
- K749_00060: ATP F0F1 synthase subunit beta [K02112; EC 7.1.2.2, 7.2.2.1]
- K749_00045: ATP F0F1 synthase subunit delta [K02113]
- K749_00065: ATP synthase F0F1 subunit epsilon [K02114]
- K749_00055: ATP synthase F0F1 subunit gamma [K02115]
- K749_04255: glycosyl transferase family 1 [K02841; EC 2.4.99.23]
- K749_07820: ADP-heptose--LPS heptosyltransferase [K02843; EC 2.4.99.24]
- K749_03585: O-antigen ligase [K02847; EC 2.4.99.26]
- K749_04895: lipopolysaccharide 1,2-glucosyltransferase [K03279; EC 2.4.1.58]
- K749_06880: lipopolysaccharide 1,2-glucosyltransferase [K03279; EC 2.4.1.58]
- K749_06005: cell division protein FstI [K03587; EC 3.4.16.4]
- K749_01700: penicillin-binding protein [K05366; EC 2.4.99.28, 3.4.16.4]
- K749_05960: penicillin-binding protein [K05515; EC 3.4.16.4]
- K749_07650: cytochrome C biogenesis protein CcmH [K08738]

Modules complete in this genome:
- Cysteine biosynthesis, serine => cysteine (M00021)
- Shikimate pathway, phosphoenolpyruvate + erythrose-4P => chorismate (M00022)
- Tryptophan biosynthesis, chorismate => tryptophan (M00023)
- Adenine ribonucleotide biosynthesis, IMP => ADP,ATP (M00049)
- Guanine ribonucleotide biosynthesis, IMP => GDP,GTP (M00050)
- Pyrimidine ribonucleotide biosynthesis, UMP => UDP/UTP,CDP/CTP (M00052)
- Cytochrome c oxidase, cbb3-type (M00156)
- Deoxyribonucleotide biosynthesis, ADP/GDP/CDP/UDP => dATP/dGTP/dCTP/dUTP (M00053)
- CMP-KDO biosynthesis, ribulose-5P => CMP-KDO (M00063)
- ADP-LDmanHep biosynthesis, sedoheptulose-7P => ADP-LDmanHep (M00064)
- NADH:quinone oxidoreductase, prokaryotes (M00144)
- Citrate cycle, first carbon oxidation, oxaloacetate => 2-oxoglutarate (M00010)
- PRPP biosynthesis, ribose-5P => PRPP (M00005)
- Pentose phosphate pathway, non-oxidative phase, fructose-6P => ribose-5P (M00007)
- Entner-Doudoroff pathway, glucose-6P => glyceraldehyde-3P + pyruvate (M00008)
- Threonine biosynthesis, aspartate => homoserine => threonine (M00018)
- Coenzyme A biosynthesis, pantothenate => CoA (M00120)
- Heme biosynthesis, plants and bacteria, glutamate => heme (M00121)
- Biotin biosynthesis, pimeloyl-ACP/CoA => biotin (M00123)
- Cytochrome bc1 complex respiratory unit (M00151)
- UDP-Glc biosynthesis, Glc => UDP-Glc (M00549)
- F-type ATPase, prokaryotes and chloroplasts (M00157)
- Fatty acid biosynthesis, initiation (M00082)
- Fatty acid biosynthesis, elongation (M00083)
- Pyruvate oxidation, pyruvate => acetyl-CoA (M00307)
- Phosphatidylethanolamine (PE) biosynthesis, PA => PS => PE (M00093)
- KDO2-lipid A biosynthesis, Raetz pathway, non-LpxL-LpxM type (M00866)
- KDO2-lipid A modification pathway (M00867)
- Menaquinone biosynthesis, modified futalosine pathway (M00931)
- Pyrimidine deoxyribonucleotide biosynthesis, UDP => dTTP (M00938)
- Proline degradation, proline => glutamate (M00970)
- UDP-GlcNAc biosynthesis, prokaryotes, Fru-6P => UDP-GlcNAc (M00909)
- Thiamine salvage pathway, HMP/HET => TMP (M00899)
- UDP-MurNAc biosynthesis, Fru-6P => UDP-MurNAc (M00995)
- GDP-L-Fuc biosynthesis, GDP-Man => GDP-L-Fuc (M01016)
- PreQ1 biosynthesis, GTP => 7-Aminomethyl-7-deazaguanine (M00988)
- CMP-Pse5Ac7Ac biosynthesis, UDP-GlcNAc => CMP-Pse5Ac7Ac (M01007)
